One subsystem of AGORA2 Campylobacter coli 1961, a genome-scale metabolic model of Campylobacter coli 1961, version 2.01: 15 reactions and 6 genes.

- L-alanine + proton + Pimeloyl-CoA <-> 8-Amino-7-oxononanoate + Carbon dioxide + Coenzyme A in the cytosol. 8-amino-7-oxononanoate synthase (EC 2.3.1.47), no gene assigned. MetaNetX MNXR733.
- 8-Amino-7-oxononanoate + S-Adenosyl-L-methionine <-> S-Adenosyl-4-methylthio-2-oxobutanoate + 7,8-Diaminononanoate in the cytosol. adenosylmethionine-8-amino-7-oxononanoate transaminase (EC 2.6.1.62), encoded by 887298.3.622.peg. MetaNetX MNXR700.
- ATP + Carbon dioxide + 7,8-Diaminononanoate -> ADP + Dethiobiotin + 3 proton + hydrogenphosphate in the cytosol. dethiobiotin synthase (EC 6.3.3.3), encoded by 887298.3.623.peg. MetaNetX MNXR1455.
- S-Adenosyl-L-methionine + Dethiobiotin + Sulfur -> Biotin + 5-Deoxyadenosine + proton + L-methionine in the cytosol. Biotin synthase (EC 2.8.1.6), encoded by 887298.3.1537.peg. MetaNetX MNXR81823.
- Holocarboxylase (biotin covalent bound to Lys residue of apoC) + ATP + Bicarbonate -> ADP + Carboxybiotin-carboxyl-carrier protein + proton + hydrogenphosphate in the cytosol. biotin-carboxyl-carrier-protein:carbon-dioxide ligase (ADP-forming), encoded by CCO67_RS05470 and unknown gene and CCO67_RS05465 and unknown gene.
- S-Adenosyl-L-methionine + Malonyl-CoA -> S-Adenosyl-L-homocysteine + Malonyl-CoA methyl ester in the cytosol. Malonyl-CoA methyltransferase BioC (EC 2.1.1.197), no gene assigned.
- proton + Malonyl-[acyl-carrier protein] + Malonyl-CoA methyl ester -> 3-ketoglutaryl-ACP methyl ester + Carbon dioxide + Coenzyme A in the cytosol. Malonyl-CoA condensation catalyzed by FabH, no gene assigned.
- 3-ketoglutaryl-ACP methyl ester + proton + Nicotinamide adenine dinucleotide phosphate - reduced -> 3-hydroxyglutaryl-ACP methyl ester + Nicotinamide adenine dinucleotide phosphate in the cytosol. 3-ketoacyl-ACP-reductase (FabG), no gene assigned.
- 3-hydroxyglutaryl-ACP methyl ester -> Enoylglutaryl-ACP methyl ester + Water in the cytosol. 3-hydroxyacyl-ACP-dehydratase (FabZ), no gene assigned.
- Enoylglutaryl-ACP methyl ester + proton + Nicotinamide adenine dinucleotide phosphate - reduced -> Glutaryl-ACP methyl ester + Nicotinamide adenine dinucleotide phosphate in the cytosol. Enoyl-ACP-reductase (FabI), no gene assigned.
- Glutaryl-ACP methyl ester + proton + Malonyl-[acyl-carrier protein] -> 3-ketopimeloyl-ACP methyl ester + acyl carrier protein + Carbon dioxide in the cytosol. Glutaryl-ACP condensation catalyzed by FabB or FabF, no gene assigned.
- 3-ketopimeloyl-ACP methyl ester + proton + Nicotinamide adenine dinucleotide phosphate - reduced -> 3-hydroxypimeloyl-ACP methyl ester + Nicotinamide adenine dinucleotide phosphate in the cytosol. 3-ketoacyl-ACP-reductase (FabG), no gene assigned.
- 3-hydroxypimeloyl-ACP methyl ester -> Enoylpimeloyl-ACP methyl ester + Water in the cytosol. 3-hydroxyacyl-ACP-dehydratase (FabZ), no gene assigned.
- Enoylpimeloyl-ACP methyl ester + proton + Nicotinamide adenine dinucleotide phosphate - reduced -> Nicotinamide adenine dinucleotide phosphate + Pimeloyl-ACP methyl ester in the cytosol. Enoyl-ACP-reductase (FabI), no gene assigned.
- Water + Pimeloyl-ACP methyl ester -> proton + methanol + Pimeloyl-ACP in the cytosol. Cleavage of ester from pimeloyl-ACP methyl ester (BioH) (EC 3.1.1.85), encoded by 887298.3.620_7.peg.

Subsystem: Biotin metabolism